AGORA2 Lactobacillus plantarum ERR2221349: Glyoxylate and dicarboxylate metabolism
Organism: Lactobacillus plantarum ERR2221349
7 reactions and 7 genes.
Reactions are grouped by the subsystem they have in other AGORA2 strains.

1. Glyoxylate Oxidase
   glyoxylate + Water + Nicotinamide adenine dinucleotide → 2 proton + Nicotinamide adenine dinucleotide - reduced + oxalate(2-)  (cytoplasm)
   Genes: ERR2221349.contigs.RAST.CDS.2744

2. Glycolate dehydrogenase (NAD), EC 1.1.1.26
   glyoxylate + proton + Nicotinamide adenine dinucleotide - reduced → glycolate + Nicotinamide adenine dinucleotide  (cytoplasm)
   Genes: ERR2221349.contigs.RAST.CDS.1109 and ERR2221349.contigs.RAST.CDS.1109

3. Glycolate Dehydrogenase (NADP), EC 1.1.1.79
   glyoxylate + proton + Nicotinamide adenine dinucleotide phosphate - reduced → glycolate + Nicotinamide adenine dinucleotide phosphate  (cytoplasm)
   Genes: ERR2221349.contigs.RAST.CDS.1109 and ERR2221349.contigs.RAST.CDS.1109

4. Phosphoglycolate Phosphatase, EC 3.1.3.18
   2-phosphonatoglycolate(3-) + Water → glycolate + hydrogenphosphate  (cytoplasm)
   Genes: ERR2221349.contigs.RAST.CDS.2328 or ERR2221349.contigs.RAST.CDS.2374

5. L(+)-tartrate dehydratase, EC 4.2.1.32
   L-tartrate → Water + Oxaloacetate  (cytoplasm)
   Genes: ERR2221349.contigs.RAST.CDS.394 or ERR2221349.contigs.RAST.CDS.393

6. tartronate semialdehyde reductase irreversible
   2-Hydroxy-3-oxopropanoate + proton + Nicotinamide adenine dinucleotide - reduced → D-glycerate + Nicotinamide adenine dinucleotide  (cytoplasm)
   Genes: ERR2221349.contigs.RAST.CDS.3170

7. tartronate semialdehyde reductase, NADP, EC 1.1.1.60
   2-Hydroxy-3-oxopropanoate + proton + Nicotinamide adenine dinucleotide phosphate - reduced ⇌ D-glycerate + Nicotinamide adenine dinucleotide phosphate  (cytoplasm)
   Genes: ERR2221349.contigs.RAST.CDS.3170

Genes: ERR2221349.contigs.RAST.CDS.2744, ERR2221349.contigs.RAST.CDS.1109, ERR2221349.contigs.RAST.CDS.2328, ERR2221349.contigs.RAST.CDS.2374, ERR2221349.contigs.RAST.CDS.394, ERR2221349.contigs.RAST.CDS.393, ERR2221349.contigs.RAST.CDS.3170